One subsystem of Model Exported from COBRA Toolbox (hongzhonglu/yeast_GEM_multi_omics_analysis), a genome-scale metabolic model of Saccharomyces cerevisiae S288C: 44 reactions and 12 genes.

1. reduced glutathione via ABC system
   ATP + glutathione + H2O => ADP + glutathione + H+ + phosphate  (cytoplasm)
   Genes: YCF1

2. glutathione transport
   glutathione (s_0750) <=> glutathione (s_0753)  (cytoplasm)
   Genes: YCF1 or BPT1

3. glycogen vacuolar 'transport' via autophagy
   glycogen (s_0773) => glycogen (s_0774)  (cytoplasm)

4. L-arganine transport
   H+ (s_0802) + L-arginine (s_0965) => H+ (s_0794) + L-arginine (s_0968)  (cytoplasm)
   Genes: YPQ1 or VBA2

5. L-aspartate transport
   H+ (s_0802) + L-aspartate (s_0977) => H+ (s_0794) + L-aspartate (s_0973)  (cytoplasm)
   Genes: AVT6

6. L-glutamate transport
   H+ (s_0802) + L-glutamate (s_0996) => H+ (s_0794) + L-glutamate (s_0991)  (cytoplasm)
   Genes: AVT6

7. L-histidine transport, vacuolar
   H+ (s_0802) + L-histidine (s_1006) => H+ (s_0794) + L-histidine (s_1009)  (cytoplasm)
   Genes: YPQ1 or VBA2 or VBA3 or VBA1

8. L-lysine transport
   H+ (s_0802) + L-lysine (s_1025) => H+ (s_0794) + L-lysine (s_1028)  (cytoplasm)
   Genes: YPQ1 or VBA2 or VBA3 or VBA1

9. glucose transport, vacuolar
   D-glucose (s_0563) <=> D-glucose (s_0566)  (cytoplasm)
   Genes: VVS1

10. H+ diffusion
   H+ (s_0794) <=> H+ (s_0802)  (cytoplasm)

11. trehalose vacuolar transport
   trehalose (s_1520) <=> trehalose (s_1522)  (cytoplasm)

12. water diffusion
   H2O (s_0803) <=> H2O (s_0810)  (cytoplasm)

13. Probable metabolite transport protein YBR241C
   D-fructose (s_0553) <=> D-fructose (s_3779)  (cytoplasm)
   Genes: VVS1
   Note: added after new annotation (PR #142)

14. Probable metabolite transport protein YBR241C
   D-galactose (s_0558) <=> D-galactose (s_3780)  (cytoplasm)
   Genes: VVS1
   Note: added after new annotation (PR #142)

15. Calcium-transporting ATPase 2 (EC 3.6.3.8) (Vacuolar Ca(2+)-ATPase)
   H2O + Ca(2+) + ATP => H+ + phosphate + Ca(2+) + ADP  (cytoplasm)
   Genes: PMC1
   Note: added after new annotation (PR #142)

16. L-alanyl-L-glutamate transport in via proton symport
   H+ (s_0794) + Ala-Glu (s_4038) <=> H+ (s_0802) + Ala-Glu (s_4039)  (cytoplasm)

17. Ala-Thr transport via proton symport
   H+ (s_0794) + Ala-Thr (s_4041) <=> H+ (s_0802) + Ala-Thr (s_4042)  (cytoplasm)
   Note: added after the Biolog update (PR #149); Ala-Thr_N Source

18. Gly-Met transport via proton symport
   H+ (s_0794) + Gly-Met (s_4086) <=> H+ (s_0802) + Gly-Met (s_4087)  (cytoplasm)

19. Gly-Gln transport via proton symport
   H+ (s_0794) + Gly-Gln (s_4057) <=> H+ (s_0802) + Gly-Gln (s_4058)  (cytoplasm)

20. Ala-Gln transport via proton symport
   H+ (s_0794) + Ala-Gln (s_4035) <=> H+ (s_0802) + Ala-Gln (s_4036)  (cytoplasm)

21. Ala-His transport via proton symport
   H+ (s_0794) + Ala-His (s_4051) <=> H+ (s_0802) + Ala-His (s_4052)  (cytoplasm)

22. ala-L-asp-L transport via proton symport
   H+ (s_0794) + Ala-Asp (s_4120) <=> H+ (s_0802) + Ala-Asp (s_4121)  (cytoplasm)

23. Gly-Glu transport via proton symport (cytosol to vacuole)
   H+ (s_0794) + Gly-Glu (s_4060) <=> H+ (s_0802) + Gly-Glu (s_4061)  (cytoplasm)
   Note: added after the Biolog update (PR #149); Gly-Glu_N Source

24. L-methionine transport, vacuoluar
   L-methionine (s_1029) <=> L-methionine (s_3758)  (cytoplasm)
   Note: added after the Biolog update (PR #149); L-methionine_N Source

25. L-threonine transport, vacuoluar
   L-threonine (s_1045) <=> L-threonine (s_4043)  (cytoplasm)
   Note: added after the Biolog update (PR #149); L-threonine_N Source

26. Met-Ala transport via proton symport (cytosol to vacuole)
   H+ (s_0794) + Met-Ala (s_4144) <=> H+ (s_0802) + Met-Ala (s_3757)  (cytoplasm)
   Note: added after the Biolog update (PR #149); Met-Ala_N Source

27. Ala-Leu transport via proton symport (cytosol to vacuole)
   H+ (s_0794) + Ala-Leu (s_4169) <=> H+ (s_0802) + Ala-Leu (s_3840)  (cytoplasm)
   Note: added after the Biolog update (PR #149); Ala-Leu_N Source

28. L-alanylglycine transport via proton antiport
   H+ (s_0794) + Ala-Gly (s_4171) <=> H+ (s_0802) + Ala-Gly (s_3838)  (cytoplasm)

29. Gly-Asn transport via proton symport
   H+ (s_0794) + Gly-Asn (s_4054) <=> H+ (s_0802) + Gly-Asn (s_4055)  (cytoplasm)
   Note: added after the Biolog update (PR #149); Gly-Asn_N Source

30. L-alanine transport in via proton symport
   H+ (s_0794) + L-alanine (s_0955) <=> H+ (s_0802) + L-alanine (s_3759)  (cytoplasm)

31. Glycine transport (vacuole)
   H+ (s_0794) + L-glycine (s_1003) <=> H+ (s_0802) + L-glycine (s_3839)  (cytoplasm)

32. ATP transport
   ATP (s_0434) + ADP (s_3883) <=> ADP (s_0394) + ATP (s_3881)  (cytoplasm)

33. D-mannose 6-phosphate transport
   D-mannose 6-phosphate (s_0574) <=> D-mannose 6-phosphate (s_3898)  (cytoplasm)

34. polyphosphate transport, v-c
   H+ (s_0802) + polyphosphate (s_4290) <=> H+ (s_0794) + polyphosphate (s_4018)  (cytoplasm)
   Note: Volatile esters and polyphosphate curation (PR #337)

35. L-asparagine transport
   H+ (s_0802) + L-asparagine (s_0969) => H+ (s_0794) + L-asparagine (s_0972)  (cytoplasm)
   Genes: AVT1

36. L-aspartate transport
   H+ (s_0802) + L-asparagine (s_0972) => H+ (s_0794) + L-asparagine (s_0969)  (cytoplasm)
   Genes: AVT3 or AVT4

37. L-glutamine transport
   H+ (s_0802) + L-glutamine (s_0999) => H+ (s_0794) + L-glutamine (s_1002)  (cytoplasm)
   Genes: AVT1

38. L-glutamine transport
   H+ (s_0802) + L-glutamine (s_1002) => H+ (s_0794) + L-glutamine (s_0999)  (cytoplasm)
   Genes: AVT3 or AVT4

39. L-isoleucine transport
   H+ (s_0802) + L-isoleucine (s_1016) => H+ (s_0794) + L-isoleucine (s_1019)  (cytoplasm)
   Genes: AVT1

40. L-isoleucine transport
   H+ (s_0802) + L-isoleucine (s_1019) => H+ (s_0794) + L-isoleucine (s_1016)  (cytoplasm)
   Genes: AVT3 or AVT4

41. L-leucine transport, vacuoluar
   H+ (s_0802) + L-leucine (s_1021) => H+ (s_0794) + L-leucine (s_1024)  (cytoplasm)
   Genes: AVT1

42. L-leucine transport, vacuoluar
   H+ (s_0802) + L-leucine (s_1024) => H+ (s_0794) + L-leucine (s_1021)  (cytoplasm)
   Genes: AVT3 or AVT4

43. L-tyrosine transport
   H+ (s_0802) + L-tyrosine (s_1051) => H+ (s_0794) + L-tyrosine (s_1055)  (cytoplasm)
   Genes: VBA2 or AVT1

44. L-tyrosine transport
   H+ (s_0802) + L-tyrosine (s_1055) => H+ (s_0794) + L-tyrosine (s_1051)  (cytoplasm)
   Genes: AVT3 or AVT4

Genes: YCF1, BPT1, YPQ1, VBA2, AVT1, AVT3, AVT4, AVT6, VBA3, VBA1, VVS1, PMC1

Subsystem: Transport [c, v]